Glycerophospholipid metabolism in Helicobacter pylori Hp A 14
Subsystem of AGORA2 Helicobacter pylori Hp A 14, a genome-scale metabolic model of Helicobacter pylori Hp A 14, version 2.01. It holds 142 reactions and 31 genes.
Reactions are grouped by the subsystem they have in other AGORA2 strains.

reaction | equation | compartment | EC | gene rule | PMID
AHCYSNS: S-adenosylhomocysteine nucleosidase | S-Adenosyl-L-homocysteine + H2O => Adenine + S-Ribosyl-L-homocysteine | cytoplasm | 3.2.2.9 | - | -
AIHPDCOATA: 14-methyl-hexa-decanoyl-ACP[acyl-carrier-protein] transferase | 14-methyl-hexa-decanoyl-ACP + CoA <=> acyl carrier protein + fa12coa,Anteiso-C17:0 CoA Anteisoheptadecanoyl-CoA | cytoplasm | 2.3.1.180 | AYS46_RS00280 or WP_001198976.1 | -
2MBCOATA: 2-methylbutanoyl-CoA[acyl-carrier-protein] transferase | 2-methylbutanoyl-CoA(4-) + acyl carrier protein <=> 2-methylbutanoyl-ACP,2-methylbutyryl-ACP + CoA | cytoplasm | 2.3.1.180 | AYS46_RS00280 or WP_001198976.1 | -
AIPDCOATA: 12-methyl-tetra-decanoyl-ACP[acyl-carrier-protein] transferase | 12-methyl-tetra-decanoyl-ACP + CoA <=> acyl carrier protein + fa4coa,Anteiso-C15:0 CoA Anteisopentadecanoyl-CoA | cytoplasm | 2.3.1.180 | AYS46_RS00280 or WP_001198976.1 | -
IBCOATA: 2-methylpropionyl-CoA[acyl-carrier-protein] transferase | acyl carrier protein + isobutyryl-CoA(4-) <=> 2-methylpropionyl-ACP,isobutyryl-ACP + CoA | cytoplasm | 2.3.1.180 | AYS46_RS00280 or WP_001198976.1 | -
IHDCOATA: 14-methyl-pentadecanoyl-ACP[acyl-carrier-protein] transferase | 14-methyl-pentadecanoyl-ACP + CoA <=> acyl carrier protein + fa6coa,Iso-C16:0 CoA Isohexadecanoyl-CoA | cytoplasm | 2.3.1.180 | WP_001198976.1 or AYS46_RS00280 | -
IHPDCOATA: 15-methyl-hexa-decanoyl-ACP[acyl-carrier-protein] transferase | 15-methyl-hexa-decanoyl-ACP + CoA <=> acyl carrier protein + fa11coa, Iso-C17:0 CoA Isoheptadecanoyl-CoA | cytoplasm | 2.3.1.180 | AYS46_RS00280 or WP_001198976.1 | -
IPDCOATA: 13-methyl-tetra-decanoyl-ACP[acyl-carrier-protein] transferase | 13-methyl-tetra-decanoyl-ACP + CoA <=> acyl carrier protein + fa3coa,Iso-C15:0 CoA Isopentadecanoyl-CoA | cytoplasm | 2.3.1.180 | AYS46_RS00280 or WP_001198976.1 | -
ITDCOATA: 12-methyl-tridecanoyl-ACP[acyl-carrier-protein] transferase | 12-methyl-tridecanoyl-ACP + CoA <=> acyl carrier protein + fa1coa,Iso-C14:0 CoA Isotetradecanoyl-CoA | cytoplasm | 2.3.1.180 | AYS46_RS00280 or WP_001198976.1 | -
IVCOATA: 3-methylbutanoyl-CoA[acyl-carrier-protein] transferase | acyl carrier protein + Isovaleryl-CoA <=> 3-methylbutanoyl-ACP,isovaleryl-ACP + CoA | cytoplasm | 2.3.1.180 | WP_001198976.1 or AYS46_RS00280 | -
MACPMT: Malonyl CoAacyl carrier protein S malonyltransferase | acyl carrier protein + Malonyl-CoA => CoA + Malonyl-[acyl-carrier protein] | cytoplasm | - | WP_001198976.1 or AYS46_RS00280 | -
PMTCOATA: hexadecanoyl-ACP[acyl-carrier-protein] transferase | CoA + Palmitoyl-ACP (n-C16:0ACP) <=> acyl carrier protein + Palmitoyl-CoA (n-C16:0CoA) | cytoplasm | 2.3.1.180 | WP_001198976.1 or AYS46_RS00280 | -
STCOATA: stearyl-ACP[acyl-carrier-protein] transferase | CoA + Octadecanoyl-ACP (n-C18:0ACP) <=> acyl carrier protein + Stearoyl-CoA (n-C18:0CoA) | cytoplasm | 2.3.1.180 | AYS46_RS00280 or WP_001198976.1 | -
TDCOATA: tetradecanoyl-ACP[acyl-carrier-protein] transferase | CoA + Myristoyl-ACP (n-C14:0ACP) <=> acyl carrier protein + Tetradecanoyl-CoA (n-C14:0CoA) | cytoplasm | 2.3.1.180 | AYS46_RS00280 or WP_001198976.1 | -
ACOAAGPAT140: myristoyl-1-acylglycerol-3-phosphate O-acyltransferase | 1-tetradecanoyl-sn-glycerol 3-phosphate + Tetradecanoyl-CoA (n-C14:0CoA) => CoA + 1,2-ditetradecanoyl-sn-glycerol 3-phosphate | cytoplasm | 2.3.1.51 | AYS46_RS06260 or WP_000841288.1 | -
DASYN140: CDP-diacylglycerol synthetase (n-C14:0) | CTP + H+ + 1,2-ditetradecanoyl-sn-glycerol 3-phosphate => CDP-1,2-ditetradecanoylglycerol + Diphosphate | cytoplasm | 2.7.7.41 | AYS46_RS00885 or WP_000657930.1 | -
CDAPPA140: CDP-Diacylglycerol pyrophostatase (n-C14:0) | CDP-1,2-ditetradecanoylglycerol + H2O => CMP + 2 H+ + 1,2-ditetradecanoyl-sn-glycerol 3-phosphate | cytoplasm | 3.6.1.26 | AYS46_RS02175 | -
PGSA140: Phosphatidylglycerol synthase (n-C14:0) | CDP-1,2-ditetradecanoylglycerol + Glycerol 3-phosphate => CMP + H+ + Phosphatidylglycerophosphate (ditetradecanoyl, n-C14:0) | cytoplasm | 2.7.8.5 | WP_000866197.1 or AYS46_RS01950 | -
PGPP140: phosphatidylglycerol phosphate phosphatase (n-C14:0) | H2O + Phosphatidylglycerophosphate (ditetradecanoyl, n-C14:0) => Phosphatidylglycerol (ditetradecanoyl, n-C14:0) + phosphate | cytoplasm | 3.1.3.27 | AYS46_RS02845 or WP_000357333.1 | -
PSSA140: Phosphatidylserine syntase (n-C14:0) | CDP-1,2-ditetradecanoylglycerol + L-serine => CMP + H+ + phosphatidylserine (ditetradecanoyl, n-C14:0) | cytoplasm | 2.7.8.8 | AYS46_RS01675 or WP_001122192.1 | -
PSD140: Phosphatidylserine decarboxylase (n-C14:0) | H+ + phosphatidylserine (ditetradecanoyl, n-C14:0) => CO2 + phosphatidylethanolamine (ditetradecanoyl, n-C14:0) | cytoplasm | 4.1.1.65 | WP_000226220.1 | -
ACOAAGPAT180: stearoyl-1-acylglycerol-3-phosphate O-acyltransferase | 1-octadecanoyl-sn-glycerol 3-phosphate + Stearoyl-CoA (n-C18:0CoA) => CoA + 1,2-dioctadecanoyl-sn-glycerol 3-phosphate | cytoplasm | 2.3.1.51 | AYS46_RS06260 or WP_000841288.1 | -
DASYN180: CDP-diacylglycerol synthetase (n-C18:0) | CTP + H+ + 1,2-dioctadecanoyl-sn-glycerol 3-phosphate => CDP-1,2-dioctadecanoylglycerol + Diphosphate | cytoplasm | 2.7.7.41 | AYS46_RS00885 or WP_000657930.1 | -
CDAPPA180: CDP-Diacylglycerol pyrophostatase (n-C18:0) | CDP-1,2-dioctadecanoylglycerol + H2O => CMP + 2 H+ + 1,2-dioctadecanoyl-sn-glycerol 3-phosphate | cytoplasm | 3.6.1.26 | AYS46_RS02175 | -
PGSA180: Phosphatidylglycerol synthase (n-C18:0) | CDP-1,2-dioctadecanoylglycerol + Glycerol 3-phosphate => CMP + H+ + Phosphatidylglycerophosphate (dioctadecanoyl, n-C18:0) | cytoplasm | 2.7.8.5 | WP_000866197.1 or AYS46_RS01950 | -
PGPP180: phosphatidylglycerol phosphate phosphatase (n-C18:0) | H2O + Phosphatidylglycerophosphate (dioctadecanoyl, n-C18:0) => Phosphatidylglycerol (dioctadecanoyl, n-C18:0) + phosphate | cytoplasm | 3.1.3.27 | WP_000357333.1 or AYS46_RS02845 | -
CLPNS180: stearoyl-cardiolipin synthase | 2 Phosphatidylglycerol (dioctadecanoyl, n-C18:0) <=> cardiolipin (tetraoctadecanoyl, n-C18:0) + Glycerol | cytoplasm | 2.7.8.- | - | -
CLPNSAI17: anteisoheptadecanoyl-cardiolipin synthase | 2 Phosphatidylglycerol (14-methyl-hexadecanoyl, anteiso-C17) <=> cardiolipin (14-methyl-hexadecanoyl, anteiso-C17) + Glycerol | cytoplasm | 2.7.8.- | - | -
CLPNSI17: isoheptadecanoyl-cardiolipin synthase | 2 Phosphatidylglycerol (15-methyl-hexadecanoyl, iso-C17) <=> cardiolipin (15-methyl-hexadecanoyl, iso-C17) + Glycerol | cytoplasm | 2.7.8.- | - | -
PSSA180: Phosphatidylserine syntase (n-C18:0) | CDP-1,2-dioctadecanoylglycerol + L-serine => CMP + H+ + phosphatidylserine (dioctadecanoyl, n-C18:0) | cytoplasm | 2.7.8.8 | WP_001122192.1 or AYS46_RS01675 | -
PSD180: Phosphatidylserine decarboxylase (n-C18:0) | H+ + phosphatidylserine (dioctadecanoyl, n-C18:0) => CO2 + phosphatidylethanolamine (dioctadecanoyl, n-C18:0) | cytoplasm | 4.1.1.65 | WP_000226220.1 | -
ACOAAGPAT160: palmitoyl-1-acylglycerol-3-phosphate O-acyltransferase | 1-hexadecanoyl-sn-glycerol 3-phosphate + Palmitoyl-CoA (n-C16:0CoA) => CoA + 1,2-dihexadecanoyl-sn-glycerol 3-phosphate | cytoplasm | 2.3.1.51 | WP_000841288.1 or AYS46_RS06260 | -
DASYN160: CDP-diacylglycerol synthetase (n-C16:0) | CTP + H+ + 1,2-dihexadecanoyl-sn-glycerol 3-phosphate => CDP-1,2-dihexadecanoylglycerol + Diphosphate | cytoplasm | 2.7.7.41 | AYS46_RS00885 or WP_000657930.1 | -
CDAPPA160: CDP-Diacylglycerol pyrophostatase (n-C16:0) | CDP-1,2-dihexadecanoylglycerol + H2O => CMP + 2 H+ + 1,2-dihexadecanoyl-sn-glycerol 3-phosphate | cytoplasm | 3.6.1.26 | AYS46_RS02175 | -
PGSA160: Phosphatidylglycerol synthase (n-C16:0) | CDP-1,2-dihexadecanoylglycerol + Glycerol 3-phosphate => CMP + H+ + Phosphatidylglycerophosphate (dihexadecanoyl, n-C16:0) | cytoplasm | 2.7.8.5 | AYS46_RS01950 or WP_000866197.1 | -
PGPP160: phosphatidylglycerol phosphate phosphatase (n-C16:0) | H2O + Phosphatidylglycerophosphate (dihexadecanoyl, n-C16:0) => Phosphatidylglycerol (dihexadecanoyl, n-C16:0) + phosphate | cytoplasm | 3.1.3.27 | AYS46_RS02845 or WP_000357333.1 | -
PSSA160: Phosphatidylserine syntase (n-C16:0) | CDP-1,2-dihexadecanoylglycerol + L-serine => CMP + H+ + phosphatidylserine (dihexadecanoyl, n-C16:0) | cytoplasm | 2.7.8.8 | AYS46_RS01675 or WP_001122192.1 | -
PSD160: Phosphatidylserine decarboxylase (n-C16:0) | H+ + phosphatidylserine (dihexadecanoyl, n-C16:0) => CO2 + phosphatidylethanolamine (dihexadecanoyl, n-C16:0) | cytoplasm | 4.1.1.65 | WP_000226220.1 | -
ACOAAGPATI14: isotetradecanoyl-1-acylglycerol-3-phosphate O-acyltransferase | 1-isotetradecanoyl-sn-glycerol 3-phosphate (12-methyl-tridecanoyl, iso-C14) + fa1coa,Iso-C14:0 CoA Isotetradecanoyl-CoA => CoA + H+ + 1,2-diisotetradecanoyl-sn-glycerol 3-phosphate (12-methyl-tridecanoyl, iso-C14) | cytoplasm | 2.3.1.51 | WP_000841288.1 or AYS46_RS06260 | -
DASYNI14: isotetradecanoyl-phosphatidate cytidylyltransferase | CTP + H+ + 1,2-diisotetradecanoyl-sn-glycerol 3-phosphate (12-methyl-tridecanoyl, iso-C14) => CDP-1,2-diisotetradecanoylglycerol (12-methyl-tridecanoyl, iso-C14) + Diphosphate | cytoplasm | 2.7.7.41 | WP_000657930.1 or AYS46_RS00885 | -
PGSAI14: isotetradecanoyl-CDPdiacylglycerolsn-glycerol-3-phosphate 3-phosphatidyltransferase | CDP-1,2-diisotetradecanoylglycerol (12-methyl-tridecanoyl, iso-C14) + Glycerol 3-phosphate => CMP + H+ + Phosphatidylglycerophosphate (12-methyltridecanoyl, iso-C14) | cytoplasm | 2.7.8.5 | WP_000866197.1 or AYS46_RS01950 | -
PGPPI14: isotetradecanoyl-Phosphatidylglycerophosphate phosphohydrolase | H2O + Phosphatidylglycerophosphate (12-methyltridecanoyl, iso-C14) => Phosphatidylglycerol (12-methyltridecanoyl, iso-C14) + phosphate | cytoplasm | 3.1.3.27 | WP_000357333.1 or AYS46_RS02845 | -
PSSAI14: isotetradecanoyl-CDPdiacylglycerol-serine O-phosphatidyltransferase | CDP-1,2-diisotetradecanoylglycerol (12-methyl-tridecanoyl, iso-C14) + L-serine => CMP + H+ + Phosphatidylserine (12-methyl-tridecanoyl, iso-C14) | cytoplasm | 2.7.8.8 | AYS46_RS01675 or WP_001122192.1 | -
PSDI14: isotetradecanoyl-phosphatidylserine decarboxylase | H+ + Phosphatidylserine (12-methyl-tridecanoyl, iso-C14) => CO2 + Phosphatidylethanolamine (12-methyl-tridecanoyl, iso-C14) | cytoplasm | 4.1.1.65 | WP_000226220.1 | -
G3PATI14: isotetradecanoyl-glycerol-3-phosphate O-acyltransferase | Glycerol 3-phosphate + H+ + fa1coa,Iso-C14:0 CoA Isotetradecanoyl-CoA => 1-isotetradecanoyl-sn-glycerol 3-phosphate (12-methyl-tridecanoyl, iso-C14) + CoA | cytoplasm | 2.3.1.15 | WP_001886019.1 or (AYS46_RS00820 and AYS46_RS06850) | -
ACOAAGPATI15: isopentadecanoyl-1-acylglycerol-3-phosphate O-acyltransferase | 1-isopentadecanoyl-sn-glycerol 3-phosphate (13-methyl-tetradecanoyl, iso-C15) + fa3coa,Iso-C15:0 CoA Isopentadecanoyl-CoA => CoA + H+ + 1,2-diisopentadecanoyl-sn-glycerol 3-phosphate (13-methyl-tetradecanoyl, iso-C15) | cytoplasm | 2.3.1.51 | AYS46_RS06260 or WP_000841288.1 | -
DASYNI15: isopentadecanoyl-phosphatidate cytidylyltransferase | CTP + H+ + 1,2-diisopentadecanoyl-sn-glycerol 3-phosphate (13-methyl-tetradecanoyl, iso-C15) => CDP-1,2-diisopentadecanoylglycerol (13-methyl-tetradecanoyl, iso-C15) + Diphosphate | cytoplasm | 2.7.7.41 | WP_000657930.1 or AYS46_RS00885 | -
PGSAI15: isopentadecanoyl-CDPdiacylglycerolsn-glycerol-3-phosphate 3-phosphatidyltransferase | CDP-1,2-diisopentadecanoylglycerol (13-methyl-tetradecanoyl, iso-C15) + Glycerol 3-phosphate => CMP + H+ + Phosphatidylglycerophosphate (13-methyltetradecanoyl, iso-C15) | cytoplasm | 2.7.8.5 | AYS46_RS01950 or WP_000866197.1 | -
PGPPI15: isopentadecanoyl-Phosphatidylglycerophosphate phosphohydrolase | H2O + Phosphatidylglycerophosphate (13-methyltetradecanoyl, iso-C15) => Phosphatidylglycerol (13-methyltetradecanoyl, iso-C15) + phosphate | cytoplasm | 3.1.3.27 | WP_000357333.1 or AYS46_RS02845 | -
PSSAI15: isopentadecanoyl-CDPdiacylglycerol-serine O-phosphatidyltransferase | CDP-1,2-diisopentadecanoylglycerol (13-methyl-tetradecanoyl, iso-C15) + L-serine => CMP + H+ + Phosphatidylserine (13-methyl-tetradecanoyl, iso-C15) | cytoplasm | 2.7.8.8 | WP_001122192.1 or AYS46_RS01675 | -
PSDI15: isopentadecanoyl-phosphatidylserine decarboxylase | H+ + Phosphatidylserine (13-methyl-tetradecanoyl, iso-C15) => CO2 + Phosphatidylethanolamine (13-methyl-tetradecanoyl, iso-C15) | cytoplasm | 4.1.1.65 | WP_000226220.1 | -
G3PATI15: isopentadecanoyl-glycerol-3-phosphate O-acyltransferase | Glycerol 3-phosphate + H+ + fa3coa,Iso-C15:0 CoA Isopentadecanoyl-CoA => 1-isopentadecanoyl-sn-glycerol 3-phosphate (13-methyl-tetradecanoyl, iso-C15) + CoA | cytoplasm | 2.3.1.15 | WP_001886019.1 or (AYS46_RS00820 and AYS46_RS06850) | -
ACOAAGPATI17: isoheptadecanoyl-1-acylglycerol-3-phosphate O-acyltransferase | 1-isoheptadecanoyl-sn-glycerol 3-phosphate (15-methyl-hexadecanoyl, iso-C17) + fa11coa, Iso-C17:0 CoA Isoheptadecanoyl-CoA => CoA + 1,2-diisoheptadecanoyl-sn-glycerol 3-phosphate (15-methyl-hexadecanoyl, iso-C17) | cytoplasm | 2.3.1.51 | AYS46_RS06260 or WP_000841288.1 | -
DASYNI17: isoheptadecanoyl-phosphatidate cytidylyltransferase | CTP + H+ + 1,2-diisoheptadecanoyl-sn-glycerol 3-phosphate (15-methyl-hexadecanoyl, iso-C17) => CDP-1,2-diisoheptadecanoylglycerol (15-methyl-hexadecanoyl, iso-C17) + Diphosphate | cytoplasm | 2.7.7.41 | AYS46_RS00885 or WP_000657930.1 | -
PGSAI17: isoheptadecanoyl-CDPdiacylglycerolsn-glycerol-3-phosphate 3-phosphatidyltransferase | CDP-1,2-diisoheptadecanoylglycerol (15-methyl-hexadecanoyl, iso-C17) + Glycerol 3-phosphate => CMP + H+ + Phosphatidylglycerophosphate (15-methyl-hexadecanoyl, iso-C17) | cytoplasm | 2.7.8.5 | AYS46_RS01950 or WP_000866197.1 | -
PGPPI17: isoheptadecanoyl-Phosphatidylglycerophosphate phosphohydrolase | H2O + Phosphatidylglycerophosphate (15-methyl-hexadecanoyl, iso-C17) => Phosphatidylglycerol (15-methyl-hexadecanoyl, iso-C17) + phosphate | cytoplasm | 3.1.3.27 | AYS46_RS02845 or WP_000357333.1 | -
PSSAI17: isoheptadecanoyl-CDPdiacylglycerol-serine O-phosphatidyltransferase | CDP-1,2-diisoheptadecanoylglycerol (15-methyl-hexadecanoyl, iso-C17) + L-serine => CMP + H+ + Phosphatidylserine (15-methyl-hexadecanoyl, iso-C17) | cytoplasm | 2.7.8.8 | AYS46_RS01675 or WP_001122192.1 | -
PSDI17: isoheptadecanoyl-phosphatidylserine decarboxylase | H+ + Phosphatidylserine (15-methyl-hexadecanoyl, iso-C17) => CO2 + Phosphatidylethanolamine (15-methyl-hexadecanoyl, iso-C17) | cytoplasm | 4.1.1.65 | WP_000226220.1 | -
G3PATI17: isoheptadecanoyl-glycerol-3-phosphate O-acyltransferase | Glycerol 3-phosphate + fa11coa, Iso-C17:0 CoA Isoheptadecanoyl-CoA => 1-isoheptadecanoyl-sn-glycerol 3-phosphate (15-methyl-hexadecanoyl, iso-C17) + CoA | cytoplasm | 2.3.1.15 | WP_001886019.1 or (AYS46_RS00820 and AYS46_RS06850) | -
ACOAAGPATI16: isohexadecanoyl-1-acylglycerol-3-phosphate O-acyltransferase | 1-isohexadecanoyl-sn-glycerol 3-phosphate (14-methyl-pentadecanoyl, iso-C16) + fa6coa,Iso-C16:0 CoA Isohexadecanoyl-CoA => CoA + H+ + 1,2-diisohexadecanoyl-sn-glycerol 3-phosphate (14-methyl-pentadecanoyl, iso-C16) | cytoplasm | 2.3.1.51 | WP_000841288.1 or AYS46_RS06260 | -
DASYNI16: isohexadecanoyl-phosphatidate cytidylyltransferase | CTP + H+ + 1,2-diisohexadecanoyl-sn-glycerol 3-phosphate (14-methyl-pentadecanoyl, iso-C16) => CDP-1,2-diisohexadecanoylglycerol (14-methyl-pentadecanoyl, iso-C16) + Diphosphate | cytoplasm | 2.7.7.41 | WP_000657930.1 or AYS46_RS00885 | -
PGSAI16: isohexadecanoyl-CDPdiacylglycerolsn-glycerol-3-phosphate 3-phosphatidyltransferase | CDP-1,2-diisohexadecanoylglycerol (14-methyl-pentadecanoyl, iso-C16) + Glycerol 3-phosphate => CMP + H+ + Phosphatidylglycerophosphate (14-methylpentadecanoyl, iso-C16) | cytoplasm | 2.7.8.5 | WP_000866197.1 or AYS46_RS01950 | -
PGPPI16: isohexadecanoyl-Phosphatidylglycerophosphate phosphohydrolase | H2O + Phosphatidylglycerophosphate (14-methylpentadecanoyl, iso-C16) => Phosphatidylglycerol (14-methylpentadecanoyl, iso-C16) + phosphate | cytoplasm | 3.1.3.27 | WP_000357333.1 or AYS46_RS02845 | -
PSSAI16: isohexadecanoyl-CDPdiacylglycerol-serine O-phosphatidyltransferase | CDP-1,2-diisohexadecanoylglycerol (14-methyl-pentadecanoyl, iso-C16) + L-serine => CMP + H+ + Phosphatidylserine (14-methyl-pentadecanoyl, iso-C16) | cytoplasm | 2.7.8.8 | AYS46_RS01675 or WP_001122192.1 | -
PSDI16: isohexadecanoyl-phosphatidylserine decarboxylase | H+ + Phosphatidylserine (14-methyl-pentadecanoyl, iso-C16) => CO2 + Phosphatidylethanolamine (14-methyl-pentadecanoyl, iso-C16) | cytoplasm | 4.1.1.65 | WP_000226220.1 | -
G3PATI16: isohexadecanoyl-glycerol-3-phosphate O-acyltransferase | Glycerol 3-phosphate + H+ + fa6coa,Iso-C16:0 CoA Isohexadecanoyl-CoA => 1-isohexadecanoyl-sn-glycerol 3-phosphate (14-methyl-pentadecanoyl, iso-C16) + CoA | cytoplasm | 2.3.1.15 | WP_001886019.1 or (AYS46_RS06850 and AYS46_RS00820) | -
ACOAAGPATAI15: anteisopentadecanoyl-1-acylglycerol-3-phosphate O-acyltransferase | 1-anteisopentadecanoyl-sn-glycerol 3-phosphate (12-methyl-tetradecanoyl, anteiso-C15) + fa4coa,Anteiso-C15:0 CoA Anteisopentadecanoyl-CoA => CoA + H+ + 1,2-dianteisopentadecanoyl-sn-glycerol 3-phosphate (12-methyl-tetradecanoyl, anteiso-C15) | cytoplasm | 2.3.1.51 | AYS46_RS06260 or WP_000841288.1 | -
DASYNAI15: anteisopentadecanoyl-phosphatidate cytidylyltransferase | CTP + H+ + 1,2-dianteisopentadecanoyl-sn-glycerol 3-phosphate (12-methyl-tetradecanoyl, anteiso-C15) => CDP-1,2-dianteisopentadecanoylglycerol (12-methyl-tetradecanoyl, anteiso-C15) + Diphosphate | cytoplasm | 2.7.7.41 | WP_000657930.1 or AYS46_RS00885 | -
PGSAAI15: anteisopentadecanoyl-CDPdiacylglycerolsn-glycerol-3-phosphate 3-phosphatidyltransferase | CDP-1,2-dianteisopentadecanoylglycerol (12-methyl-tetradecanoyl, anteiso-C15) + Glycerol 3-phosphate => CMP + H+ + Phosphatidylglycerophosphate (12-methyl-tetradecanoyl, anteiso-C15) | cytoplasm | 2.7.8.5 | AYS46_RS01950 or WP_000866197.1 | -
PGPPAI15: anteisopentadecanoyl-Phosphatidylglycerophosphate phosphohydrolase | H2O + Phosphatidylglycerophosphate (12-methyl-tetradecanoyl, anteiso-C15) => Phosphatidylglycerol (12-methyl-tetradecanoyl, anteiso-C15) + phosphate | cytoplasm | 3.1.3.27 | AYS46_RS02845 or WP_000357333.1 | -
PSSAAI15: anteisopentadecanoyl-CDPdiacylglycerol-serine O-phosphatidyltransferase | CDP-1,2-dianteisopentadecanoylglycerol (12-methyl-tetradecanoyl, anteiso-C15) + L-serine => CMP + H+ + Phosphatidylserine (12-methyl-tetradecanoyl, anteiso-C15) | cytoplasm | 2.7.8.8 | AYS46_RS01675 or WP_001122192.1 | -
PSDAI15: anteisopentadecanoyl-phosphatidylserine decarboxylase | H+ + Phosphatidylserine (12-methyl-tetradecanoyl, anteiso-C15) => CO2 + Phosphatidylethanolamine (12-methyl-tetradecanoyl, anteiso-C15) | cytoplasm | 4.1.1.65 | WP_000226220.1 | -
G3PATAI15: anteisopentadecanoyl-glycerol-3-phosphate O-acyltransferase | fa4coa,Anteiso-C15:0 CoA Anteisopentadecanoyl-CoA + Glycerol 3-phosphate + H+ => 1-anteisopentadecanoyl-sn-glycerol 3-phosphate (12-methyl-tetradecanoyl, anteiso-C15) + CoA | cytoplasm | 2.3.1.15 | WP_001886019.1 or (AYS46_RS00820 and AYS46_RS06850) | -
ACOAAGPATAI17: anteisoheptadecanoyl-1-acylglycerol-3-phosphate O-acyltransferase | 1-anteisoheptadecanoyl-sn-glycerol 3-phosphate (14-methyl-hexadecanoyl, anteiso-C17) + fa12coa,Anteiso-C17:0 CoA Anteisoheptadecanoyl-CoA => CoA + 1,2-dianteisoheptadecanoyl-sn-glycerol 3-phosphate (14-methyl-hexadecanoyl, anteiso-C17) | cytoplasm | 2.3.1.51 | AYS46_RS06260 or WP_000841288.1 | -
DASYNAI17: anteisoheptadecanoyl-phosphatidate cytidylyltransferase | CTP + H+ + 1,2-dianteisoheptadecanoyl-sn-glycerol 3-phosphate (14-methyl-hexadecanoyl, anteiso-C17) => CDP-1,2-dianteisoheptadecanoylglycerol (14-methyl-hexadecanoyl, anteiso-C17) + Diphosphate | cytoplasm | 2.7.7.41 | AYS46_RS00885 or WP_000657930.1 | -
PGSAAI17: anteisoheptadecanoyl-CDPdiacylglycerolsn-glycerol-3-phosphate 3-phosphatidyltransferase | CDP-1,2-dianteisoheptadecanoylglycerol (14-methyl-hexadecanoyl, anteiso-C17) + Glycerol 3-phosphate => CMP + H+ + Phosphatidylglycerophosphate (14-methyl-hexadecanoyl, anteiso-C17) | cytoplasm | 2.7.8.5 | AYS46_RS01950 or WP_000866197.1 | -
PGPPAI17: anteisoheptadecanoyl-Phosphatidylglycerophosphate phosphohydrolase | H2O + Phosphatidylglycerophosphate (14-methyl-hexadecanoyl, anteiso-C17) => Phosphatidylglycerol (14-methyl-hexadecanoyl, anteiso-C17) + phosphate | cytoplasm | 3.1.3.27 | AYS46_RS02845 or WP_000357333.1 | -
PSSAAI17: anteisoheptadecanoyl-CDPdiacylglycerol-serine O-phosphatidyltransferase | CDP-1,2-dianteisoheptadecanoylglycerol (14-methyl-hexadecanoyl, anteiso-C17) + L-serine => CMP + H+ + Phosphatidylserine (14-methyl-hexadecanoyl, anteiso-C17) | cytoplasm | 2.7.8.8 | WP_001122192.1 or AYS46_RS01675 | -
PSDAI17: anteisoheptadecanoyl-phosphatidylserine decarboxylase | H+ + Phosphatidylserine (14-methyl-hexadecanoyl, anteiso-C17) => CO2 + Phosphatidylethanolamine (14-methyl-hexadecanoyl, anteiso-C17) | cytoplasm | 4.1.1.65 | WP_000226220.1 | -
G3PATAI17: anteisoheptadecanoyl-glycerol-3-phosphate O-acyltransferase | fa12coa,Anteiso-C17:0 CoA Anteisoheptadecanoyl-CoA + Glycerol 3-phosphate => 1-anteisoheptadecanoyl-sn-glycerol 3-phosphate (14-methyl-hexadecanoyl, anteiso-C17) + CoA | cytoplasm | 2.3.1.15 | WP_001886019.1 or (AYS46_RS00820 and AYS46_RS06850) | -
ALAAH: N-Acyl-L-amino-acid amidohydrolase | N-Acyl-L-amino acid + H2O <=> R total + H+ + L-2-Amino acid | cytoplasm | - | WP_000339222.1 | -
CHCOAL: 6-carboxyhexanoate-CoA ligase | ATP + CoA + Pimelate => AMP + Pimeloyl-CoA + Diphosphate | cytoplasm | 6.2.1.14 | - | -
CHOLDH: Choline dehydrogenase (NADP) | Choline + NADP+ <=> betaine aldehyde + H+ + NADPH | cytoplasm | - | AYS46_RS05010 | -
DAGK120: diacylglycerol kinase (n-C12:0) | 1,2-Diacyl-sn-glycerol (didodecanoyl, n-C12:0) + ATP => ADP + H+ + 1,2-didodecanoyl-sn-glycerol 3-phosphate | cytoplasm | 2.7.1.107 | WP_001279224.1 or AYS46_RS03015 | -
DASYN120: CDP-diacylglycerol synthetase (n-C12:0) | CTP + H+ + 1,2-didodecanoyl-sn-glycerol 3-phosphate => CDP-1,2-didodecanoylglycerol + Diphosphate | cytoplasm | 2.7.7.41 | WP_000657930.1 or AYS46_RS00885 | -
CDAPPA120: CDP-Diacylglycerol pyrophostatase (n-C12:0) | CDP-1,2-didodecanoylglycerol + H2O => CMP + 2 H+ + 1,2-didodecanoyl-sn-glycerol 3-phosphate | cytoplasm | 3.6.1.26 | AYS46_RS02175 | -
PGSA120: Phosphatidylglycerol synthase (n-C12:0) | CDP-1,2-didodecanoylglycerol + Glycerol 3-phosphate => CMP + H+ + Phosphatidylglycerophosphate (didodecanoyl, n-C12:0) | cytoplasm | 2.7.8.5 | WP_000866197.1 or AYS46_RS01950 | -
PGPP120: phosphatidylglycerol phosphate phosphatase (n-C14:0) | H2O + Phosphatidylglycerophosphate (didodecanoyl, n-C12:0) => Phosphatidylglycerol (didodecanoyl, n-C12:0) + phosphate | cytoplasm | 3.1.3.27 | AYS46_RS02845 or WP_000357333.1 | -
PSSA120: Phosphatidylserine syntase (n-C12:0) | CDP-1,2-didodecanoylglycerol + L-serine => CMP + H+ + phosphatidylserine (didodecanoyl, n-C12:0) | cytoplasm | 2.7.8.8 | WP_001122192.1 or AYS46_RS01675 | -
PSD120: Phosphatidylserine decarboxylase (n-C12:0) | H+ + phosphatidylserine (didodecanoyl, n-C12:0) => CO2 + phosphatidylethanolamine (didodecanoyl, n-C12:0) | cytoplasm | 4.1.1.65 | WP_000226220.1 | -
DAGK140: diacylglycerol kinase (n-C14:0) | 1,2-Diacyl-sn-glycerol (ditetradecanoyl, n-C14:0) + ATP => ADP + H+ + 1,2-ditetradecanoyl-sn-glycerol 3-phosphate | cytoplasm | 2.7.1.107 | AYS46_RS03015 or WP_001279224.1 | -
DAGK141: diacylglycerol kinase (n-C14:1) | 1,2-Diacyl-sn-glycerol (ditetradec-7-enoyl, n-C14:1) + ATP => ADP + H+ + 1,2-ditetradec-7-enoyl-sn-glycerol 3-phosphate | cytoplasm | 2.7.1.107 | WP_001279224.1 or AYS46_RS03015 | -
DASYN141: CDP-diacylglycerol synthetase (n-C14:1) | CTP + H+ + 1,2-ditetradec-7-enoyl-sn-glycerol 3-phosphate => CDP-1,2-ditetradec-7-enoylglycerol + Diphosphate | cytoplasm | 2.7.7.41 | AYS46_RS00885 or WP_000657930.1 | -
CDAPPA141: CDP-Diacylglycerol pyrophostatase (n-C14:1) | CDP-1,2-ditetradec-7-enoylglycerol + H2O => CMP + 2 H+ + 1,2-ditetradec-7-enoyl-sn-glycerol 3-phosphate | cytoplasm | 3.6.1.26 | AYS46_RS02175 | -
PGSA141: Phosphatidylglycerol synthase (n-C14:1) | CDP-1,2-ditetradec-7-enoylglycerol + Glycerol 3-phosphate => CMP + H+ + Phosphatidylglycerophosphate (ditetradec-7-enoyl, n-C14:1) | cytoplasm | 2.7.8.5 | WP_000866197.1 or AYS46_RS01950 | -
PGPP141: phosphatidylglycerol phosphate phosphatase (n-C14:1) | H2O + Phosphatidylglycerophosphate (ditetradec-7-enoyl, n-C14:1) => Phosphatidylglycerol (ditetradec-7-enoyl, n-C14:1) + phosphate | cytoplasm | 3.1.3.27 | WP_000357333.1 or AYS46_RS02845 | -
PSSA141: Phosphatidylserine syntase (n-C14:1) | CDP-1,2-ditetradec-7-enoylglycerol + L-serine => CMP + H+ + phosphatidylserine (ditetradec-7-enoyl, n-C14:1) | cytoplasm | 2.7.8.8 | AYS46_RS01675 or WP_001122192.1 | -
PSD141: Phosphatidylserine decarboxylase (n-C14:1) | H+ + phosphatidylserine (ditetradec-7-enoyl, n-C14:1) => CO2 + phosphatidylethanolamine (ditetradec-7-enoyl, n-C14:1) | cytoplasm | 4.1.1.65 | WP_000226220.1 | -
DAGK160: diacylglycerol kinase (n-C16:0) | 1,2-Diacyl-sn-glycerol (dihexadecanoyl, n-C16:0) + ATP => ADP + H+ + 1,2-dihexadecanoyl-sn-glycerol 3-phosphate | cytoplasm | 2.7.1.107 | WP_001279224.1 or AYS46_RS03015 | -
DAGK161: diacylglycerol kinase (n-C16:1) | 1,2-Diacyl-sn-glycerol (dihexadec-9-enoyl, n-C16:1) + ATP => ADP + H+ + 1,2-dihexadec-9-enoyl-sn-glycerol 3-phosphate | cytoplasm | 2.7.1.107 | AYS46_RS03015 or WP_001279224.1 | -
DASYN161: CDP-diacylglycerol synthetase (n-C16:1) | CTP + H+ + 1,2-dihexadec-9-enoyl-sn-glycerol 3-phosphate => CDP-1,2-dihexadec-9-enoylglycerol + Diphosphate | cytoplasm | 2.7.7.41 | WP_000657930.1 or AYS46_RS00885 | -
CDAPPA161: CDP-Diacylglycerol pyrophostatase (n-C16:1) | CDP-1,2-dihexadec-9-enoylglycerol + H2O => CMP + 2 H+ + 1,2-dihexadec-9-enoyl-sn-glycerol 3-phosphate | cytoplasm | 3.6.1.26 | AYS46_RS02175 | -
PGSA161: Phosphatidylglycerol synthase (n-C16:1) | CDP-1,2-dihexadec-9-enoylglycerol + Glycerol 3-phosphate => CMP + H+ + Phosphatidylglycerophosphate (dihexadec-9-enoyl, n-C16:1) | cytoplasm | 2.7.8.5 | WP_000866197.1 or AYS46_RS01950 | -
PGPP161: phosphatidylglycerol phosphate phosphatase (n-C16:1) | H2O + Phosphatidylglycerophosphate (dihexadec-9-enoyl, n-C16:1) => Phosphatidylglycerol (dihexadec-9-enoyl, n-C16:1) + phosphate | cytoplasm | 3.1.3.27 | WP_000357333.1 or AYS46_RS02845 | -
PSSA161: Phosphatidylserine syntase (n-C16:1) | CDP-1,2-dihexadec-9-enoylglycerol + L-serine => CMP + H+ + phosphatidylserine (dihexadec-9-enoyl, n-C16:1) | cytoplasm | 2.7.8.8 | AYS46_RS01675 or WP_001122192.1 | -
PSD161: Phosphatidylserine decarboxylase (n-C16:1) | H+ + phosphatidylserine (dihexadec-9-enoyl, n-C16:1) => CO2 + phosphatidylethanolamine (dihexadec-9enoyl, n-C16:1) | cytoplasm | 4.1.1.65 | WP_000226220.1 | -
DAGK180: diacylglycerol kinase (n-C18:0) | 1,2-Diacyl-sn-glycerol (dioctadecanoyl, n-C18:0) + ATP => ADP + H+ + 1,2-dioctadecanoyl-sn-glycerol 3-phosphate | cytoplasm | 2.7.1.107 | WP_001279224.1 or AYS46_RS03015 | -
DAGK181: diacylglycerol kinase (n-C18:1) | 1,2-Diacyl-sn-glycerol (dioctadec-11-enoyl, n-C18:1) + ATP => ADP + H+ + 1,2-dioctadec-11-enoyl-sn-glycerol 3-phosphate | cytoplasm | 2.7.1.107 | WP_001279224.1 or AYS46_RS03015 | -
DASYN181: CDP-diacylglycerol synthetase (n-C18:1) | CTP + H+ + 1,2-dioctadec-11-enoyl-sn-glycerol 3-phosphate => CDP-1,2-dioctadec-11-enoylglycerol + Diphosphate | cytoplasm | 2.7.7.41 | WP_000657930.1 or AYS46_RS00885 | -
CDAPPA181: CDP-Diacylglycerol pyrophostatase (n-C18:1) | CDP-1,2-dioctadec-11-enoylglycerol + H2O => CMP + 2 H+ + 1,2-dioctadec-11-enoyl-sn-glycerol 3-phosphate | cytoplasm | 3.6.1.26 | AYS46_RS02175 | -
PGSA181: Phosphatidylglycerol synthase (n-C18:1) | CDP-1,2-dioctadec-11-enoylglycerol + Glycerol 3-phosphate => CMP + H+ + Phosphatidylglycerophosphate (dioctadec-11-enoyl, n-C18:1) | cytoplasm | 2.7.8.5 | AYS46_RS01950 or WP_000866197.1 | -
PGPP181: phosphatidylglycerol phosphate phosphatase (n-C18:1) | H2O + Phosphatidylglycerophosphate (dioctadec-11-enoyl, n-C18:1) => Phosphatidylglycerol (dioctadec-11-enoyl, n-C18:1) + phosphate | cytoplasm | 3.1.3.27 | AYS46_RS02845 or WP_000357333.1 | -
PSSA181: Phosphatidylserine syntase (n-C18:1) | CDP-1,2-dioctadec-11-enoylglycerol + L-serine => CMP + H+ + phosphatidylserine (dioctadec-11-enoyl, n-C18:1) | cytoplasm | 2.7.8.8 | AYS46_RS01675 or WP_001122192.1 | -
PSD181: Phosphatidylserine decarboxylase (n-C18:1) | H+ + phosphatidylserine (dioctadec-11-enoyl, n-C18:1) => CO2 + phosphatidylethanolamine (dioctadec-11-enoyl, n-C18:1) | cytoplasm | 4.1.1.65 | WP_000226220.1 | -
EPCTX: Ethanolamine-Phosphate Cytidylyltransferase | (2-Aminoethyl)phosphonate + CTP + H+ => CMP-2-aminoethylphosphonate + Diphosphate | cytoplasm | 2.7.7.14 | AYS46_RS06205 | -
G3PAT120: glycerol-3-phosphate acyltransferase (C12:0) | Dodecanoyl-ACP (n-C12:0ACP) + Glycerol 3-phosphate => 1-acyl-sn-glycerol 3-phosphate(2-) + acyl carrier protein | cytoplasm | 2.3.1.15 | WP_001886019.1 or (AYS46_RS00820 and AYS46_RS06850) | -
AGPAT120: 1-tetradecanoyl-sn-glycerol 3-phosphate O-acyltransferase (n-C12:0) | 1-acyl-sn-glycerol 3-phosphate(2-) + Dodecanoyl-ACP (n-C12:0ACP) => acyl carrier protein + 1,2-didodecanoyl-sn-glycerol 3-phosphate | cytoplasm | 2.3.1.51 | WP_000841288.1 or AYS46_RS06260 | -
G3PAT140: glycerol-3-phosphate acyltransferase (C14:0) | Glycerol 3-phosphate + Myristoyl-ACP (n-C14:0ACP) => 1-tetradecanoyl-sn-glycerol 3-phosphate + acyl carrier protein | cytoplasm | 2.3.1.15 | WP_001886019.1 or (AYS46_RS00820 and AYS46_RS06850) | -
AGPAT140: 1-tetradecanoyl-sn-glycerol 3-phosphate O-acyltransferase (n-C14:0) | 1-tetradecanoyl-sn-glycerol 3-phosphate + Myristoyl-ACP (n-C14:0ACP) => acyl carrier protein + 1,2-ditetradecanoyl-sn-glycerol 3-phosphate | cytoplasm | 2.3.1.51 | AYS46_RS06260 or WP_000841288.1 | -
G3PAT141: glycerol-3-phosphate acyltransferase (C14:1) | Glycerol 3-phosphate + cis-tetradec-7-enoyl-[acyl-carrier protein] (n-C14:1) => 1-tetradec-7-enoyl-sn-glycerol 3-phosphate + acyl carrier protein | cytoplasm | 2.3.1.15 | WP_001886019.1 or (AYS46_RS06850 and AYS46_RS00820) | -
AGPAT141: 1-tetradec-7-enoyl-sn-glycerol 3-phosphate O-acyltransferase (n-C14:1) | 1-tetradec-7-enoyl-sn-glycerol 3-phosphate + cis-tetradec-7-enoyl-[acyl-carrier protein] (n-C14:1) => acyl carrier protein + 1,2-ditetradec-7-enoyl-sn-glycerol 3-phosphate | cytoplasm | 2.3.1.51 | WP_000841288.1 or AYS46_RS06260 | -
G3PAT160: glycerol-3-phosphate acyltransferase (C16:0) | Glycerol 3-phosphate + Palmitoyl-ACP (n-C16:0ACP) => 1-hexadecanoyl-sn-glycerol 3-phosphate + acyl carrier protein | cytoplasm | 2.3.1.15 | WP_001886019.1 or (AYS46_RS06850 and AYS46_RS00820) | -
AGPAT160: 1-hexadecanoyl-sn-glycerol 3-phosphate O-acyltransferase (n-C16:0) | 1-hexadecanoyl-sn-glycerol 3-phosphate + Palmitoyl-ACP (n-C16:0ACP) => acyl carrier protein + 1,2-dihexadecanoyl-sn-glycerol 3-phosphate | cytoplasm | 2.3.1.51 | AYS46_RS06260 or WP_000841288.1 | -
G3PAT161: glycerol-3-phosphate acyltransferase (C16:1) | Glycerol 3-phosphate + cis-hexadec-9-enoyl-[acyl-carrier protein] (n-C16:1) => 1-hexadec-9-enoyl-sn-glycerol 3-phosphate + acyl carrier protein | cytoplasm | 2.3.1.15 | WP_001886019.1 or (AYS46_RS00820 and AYS46_RS06850) | -
AGPAT161: 1-hexadec-7-enoyl-sn-glycerol 3-phosphate O-acyltransferase (n-C16:1) | 1-hexadec-9-enoyl-sn-glycerol 3-phosphate + cis-hexadec-9-enoyl-[acyl-carrier protein] (n-C16:1) => acyl carrier protein + 1,2-dihexadec-9-enoyl-sn-glycerol 3-phosphate | cytoplasm | 2.3.1.51 | AYS46_RS06260 or WP_000841288.1 | -
G3PAT180: glycerol-3-phosphate acyltransferase (C18:0) | Glycerol 3-phosphate + Octadecanoyl-ACP (n-C18:0ACP) => 1-octadecanoyl-sn-glycerol 3-phosphate + acyl carrier protein | cytoplasm | 2.3.1.15 | WP_001886019.1 or (AYS46_RS06850 and AYS46_RS00820) | -
AGPAT180: 1-octadecanoyl-sn-glycerol 3-phosphate O-acyltransferase (n-C18:0) | 1-octadecanoyl-sn-glycerol 3-phosphate + Octadecanoyl-ACP (n-C18:0ACP) => acyl carrier protein + 1,2-dioctadecanoyl-sn-glycerol 3-phosphate | cytoplasm | 2.3.1.51 | AYS46_RS06260 or WP_000841288.1 | -
G3PAT181: glycerol-3-phosphate acyltransferase (C18:1) | Glycerol 3-phosphate + cis-octadec-11-enoyl-[acyl-carrier protein] (n-C18:1) => 1-octadec-11-enoyl-sn-glycerol 3-phosphate + acyl carrier protein | cytoplasm | 2.3.1.15 | WP_001886019.1 or (AYS46_RS00820 and AYS46_RS06850) | -
AGPAT181: 1-octadec-7-enoyl-sn-glycerol 3-phosphate O-acyltransferase (n-C18:1) | 1-octadec-11-enoyl-sn-glycerol 3-phosphate + cis-octadec-11-enoyl-[acyl-carrier protein] (n-C18:1) => acyl carrier protein + 1,2-dioctadec-11-enoyl-sn-glycerol 3-phosphate | cytoplasm | 2.3.1.51 | AYS46_RS06260 or WP_000841288.1 | -
G3PD1: Glycerol-3-Phosphate Dehydrogenase (NAD) | Glycerol 3-phosphate + NAD+ <=> Dihydroxyacetone phosphate + H+ + NADH | cytoplasm | 1.1.1.94 | AYS46_RS04575 or AYS46_RS04575 | -
G3PD2: glycerol-3-phosphate dehydrogenase (NADP) | Glycerol 3-phosphate + NADP+ => Dihydroxyacetone phosphate + H+ + NADPH | cytoplasm | 1.1.1.94 | AYS46_RS04575 or AYS46_RS04575 | -
HMR_0634: Phosphatidylcholine:Sterol O-Acyltransferase | cholesterol + Phosphatidylcholine => lysophosphatidylcholine + cholesterol ester | cytoplasm | 2.3.1.43 | AYS46_RS03965 or WP_000491942.1 | -
LPCHOL23AM: Lysolecithin 2,3-acylmutase | 2-Acyl-Sn-Glycero-3-Phosphocholine <=> lysophosphatidylcholine | cytoplasm | - | AYS46_RS00200 or AYS46_RS05900 or WP_000688447.1 | -
IAHDGK: anteisoheptadecanoyl-Diacylglycerol kinase | 1,2-Dianteisoheptadecanoyl-sn-glycerol + ATP => ADP + H+ + 1,2-dianteisoheptadecanoyl-sn-glycerol 3-phosphate (14-methyl-hexadecanoyl, anteiso-C17) | cytoplasm | 2.7.1.107 | WP_001279224.1 or AYS46_RS03015 | -
IAPDGK: anteisopentadecanoyl-Diacylglycerol kinase | 1,2-Dianteisopentadecanoyl-sn-glycerol + ATP => ADP + H+ + 1,2-dianteisopentadecanoyl-sn-glycerol 3-phosphate (12-methyl-tetradecanoyl, anteiso-C15) | cytoplasm | 2.7.1.107 | WP_001279224.1 or AYS46_RS03015 | -
IHDGK: isoheptadecanoyl-Diacylglycerol kinase | 1,2-Diisoheptadecanoyl-sn-glycerol + ATP => ADP + H+ + 1,2-diisoheptadecanoyl-sn-glycerol 3-phosphate (15-methyl-hexadecanoyl, iso-C17) | cytoplasm | 2.7.1.107 | AYS46_RS03015 or WP_001279224.1 | -
IHXDGK: isohexadecanoyl-Diacylglycerol kinase | 1,2-Diisohexadecanoyl-sn-glycerol + ATP => ADP + H+ + 1,2-diisohexadecanoyl-sn-glycerol 3-phosphate (14-methyl-pentadecanoyl, iso-C16) | cytoplasm | 2.7.1.107 | AYS46_RS03015 or WP_001279224.1 | -
IPDGK: isopentadecanoyl-Diacylglycerol kinase | 1,2-Diisopentadecanoyl-sn-glycerol + ATP => ADP + H+ + 1,2-diisopentadecanoyl-sn-glycerol 3-phosphate (13-methyl-tetradecanoyl, iso-C15) | cytoplasm | 2.7.1.107 | WP_001279224.1 or AYS46_RS03015 | -
ITDGK: isotetradecanoyl-Diacylglycerol kinase | 1,2-Diisotetradecanoyl-sn-glycerol + ATP => ADP + H+ + 1,2-diisotetradecanoyl-sn-glycerol 3-phosphate (12-methyl-tridecanoyl, iso-C14) | cytoplasm | 2.7.1.107 | WP_001279224.1 or AYS46_RS03015 | -
MEAPCT: CTP:N-methylethanolamine-phosphate cytidylyltransferase | N-methylethanolaminium phosphate(1-) + CTP + H+ <=> CDP-N-methylethanolamine + Diphosphate | cytoplasm | - | AYS46_RS01935 | -
PETHCT: Phosphoethanolamine Cytidyltransferase | CTP + O-phosphonatoethanaminium(1-) + H+ => CDP-ethanolamine(1-) + Diphosphate | cytoplasm | 2.7.7.14 | AYS46_RS06205 | -
AGLPET: Alkyl Acylglycerol Phosphoethanolamine Transferase | 1-alkyl 2-acylglycerol + CDP-ethanolamine(1-) + H+ => 1-alkyl 2-acylglycerol 3-phosphoethanolamine + CMP + H2O | cytoplasm | - | AYS46_RS03565 or WP_000967112.1 | -

Genes: AYS46_RS00280, WP_001198976.1, AYS46_RS06260, WP_000841288.1, AYS46_RS03565, WP_000967112.1, WP_000339222.1, AYS46_RS02175, AYS46_RS05010, WP_001279224.1, AYS46_RS03015, WP_000657930.1, AYS46_RS00885, AYS46_RS06205, WP_001886019.1, AYS46_RS00820, AYS46_RS06850, AYS46_RS04575, AYS46_RS03965, WP_000491942.1, AYS46_RS00200, AYS46_RS05900, WP_000688447.1, AYS46_RS01935, AYS46_RS02845, WP_000357333.1, WP_000866197.1, AYS46_RS01950, WP_000226220.1, WP_001122192.1, AYS46_RS01675